AGORA 1.03 Clostridium clostridioforme CM201: Purine catabolism
Organism: Clostridium clostridioforme CM201
11 reactions and 24 genes.

- 5-amino-1-(5-phospho-D-ribosyl)imidazole-4-carboxylate + H+ -> 5-amino-1-(5-phospho-D-ribosyl)imidazole + CO2 in the cytosol. 5aizc decarboxylase, encoded by (unknown gene and g.32465.CDS.4008) or g.32465.CDS.4008.
- Adenosine + H2O -> Adenine + D-ribose in the cytosol. adenosine hydrolase (EC 3.2.2.1, 3.2.2.7, 3.2.2.8), encoded by (g.32465.CDS.4235 or g.32465.CDS.2231) or g.32465.CDS.655.
- 2-deoxyadenosine + phosphate <-> 2-Deoxy-D-ribose 1-phosphate + Adenine in the cytosol. Purine-Nucleoside Phosphorylase (Deoxyadenosine) (EC 2.4.2.1), encoded by g.32465.CDS.1629 or g.32465.CDS.3158 or g.32465.CDS.5113.
- Deoxyguanosine + phosphate <-> 2-Deoxy-D-ribose 1-phosphate + Guanine in the cytosol. Purine-Nucleoside Phosphorylase (Deoxyguanosine) (EC 2.4.2.1, 2.4.2.4), encoded by g.32465.CDS.1629 or g.32465.CDS.3158 or g.32465.CDS.5113.
- Deoxyinosine + phosphate <-> 2-Deoxy-D-ribose 1-phosphate + Hypoxanthine in the cytosol. Purine-Nucleoside Phosphorylase (Deoxyinosine) (EC 2.4.2.1, 2.4.2.4), encoded by g.32465.CDS.5113 or g.32465.CDS.3158 or g.32465.CDS.1629.
- Inosine + phosphate <-> Hypoxanthine + alpha-D-Ribose 1-phosphate in the cytosol. Purine-Nucleoside Phosphorylase (Inosine) (EC 2.4.2.1, 2.4.2.15), encoded by g.32465.CDS.5113 or g.32465.CDS.3158 or g.32465.CDS.1629.
- Guanosine + phosphate <-> Guanine + alpha-D-Ribose 1-phosphate in the cytosol. Purine-Nucleoside Phosphorylase (Guanosine) (EC 2.4.2.1, 2.4.2.15), encoded by g.32465.CDS.5113 or g.32465.CDS.1629 or g.32465.CDS.3158.
- Guanine + H2O + H+ -> Ammonium + Xanthine in the cytosol. Guanine Deaminase (EC 3.5.4.3), encoded by g.32465.CDS.325 or g.32465.CDS.5389 or g.32465.CDS.5015.
- 5-Phospho-alpha-D-ribose 1-diphosphate + Xanthine -> Diphosphate + Xanthosine 5-phosphate in the cytosol. xanthine phosphoribosyltransferase (EC 2.4.2.22, 2.4.2.8), encoded by g.32465.CDS.1228 or g.32465.CDS.2895.
- H2O + NAD+ + Xanthine -> H+ + NADH + Urate in the cytosol. Xanthine:NAD+ Oxidoreductase, encoded by (g.32465.CDS.5629 or g.32465.CDS.4484 or g.32465.CDS.2873 or g.32465.CDS.3535 or g.32465.CDS.4579) and (g.32465.CDS.5745 or g.32465.CDS.4254 or g.32465.CDS.2749) and (g.32465.CDS.4928 or g.32465.CDS.4087 or g.32465.CDS.2573).
- H2O + IMP -> Inosine + phosphate in the cytosol. 5-Nucleotidase (IMP) (EC 3.1.3.5, 3.1.3.99), encoded by g.32465.CDS.1054.